Cardiolipin Biosynthesis CL(20:5(5Z,8Z,11Z,14Z,17Z)/18:2(9Z,12Z)/22:5(4Z,7Z,10Z,13Z,16Z)/18:0) (SMP0704870)

Organism: Rattus norvegicus
Category: Metabolite Pathway / Metabolic

Description
Cardiolipin (CL) is an important component of the inner mitochondrial membrane where it constitutes about 20% of the total lipid composition. It is essential for the optimal function of numerous enzymes that are involved in mitochondrial energy metabolism (Wikipedia). Cardiolipin biosynthesis occurs mainly in the mitochondria, but there also exists an alternative synthesis route for CDP-diacylglycerol that takes place in the endoplasmic reticulum. This second route may supplement this pathway. All membrane-localized enzymes are coloured dark green in the image. First, dihydroxyacetone phosphate (or glycerone phosphate) from glycolysis is used by the cytosolic enzyme glycerol-3-phosphate dehydrogenase [NAD(+)] to synthesize sn-glycerol 3-phosphate. Second, the mitochondrial outer membrane enzyme glycerol-3-phosphate acyltransferase esterifies an acyl-group to the sn-1 position of sn-glycerol 3-phosphate to form 1-acyl-sn-glycerol 3-phosphate (lysophosphatidic acid or LPA). Third, the enzyme 1-acyl-sn-glycerol-3-phosphate acyltransferase converts LPA into phosphatidic acid (PA or 1,2-diacyl-sn-glycerol 3-phosphate) by esterifying an acyl-group to the sn-2 position of the glycerol backbone. PA is then transferred to the inner mitochondrial membrane to continue cardiolipin synthesis. Fourth, magnesium-dependent phosphatidate cytidylyltransferase catalyzes the conversion of PA into CDP-diacylglycerol. Fifth, CDP-diacylglycerol--glycerol-3-phosphate 3-phosphatidyltransferase synthesizes phosphatidylglycerophosphate (PGP). Sixth, phosphatidylglycerophosphatase and protein-tyrosine phosphatase dephosphorylates PGP to form phosphatidylglycerol (PG). Last, cardiolipin synthase catalyzes the synthesis of cardiolipin by transferring a phosphatidyl group from a second CDP-diacylglycerol to PG. It requires a divalent metal cation cofactor.

References
PMID 15057822, PMID 22673903, PMID 15489334, PMID 15632090